P1_A9 (Mvgnu/glyclact): Folate biosynthesis
Organism: an organism or community that the file does not name
4 reactions and 2 genes.
The model file names no subsystems; reactions are grouped by the subsystem or pathway that their identifiers have in BiGG, VMH, KEGG or MetaCyc, so a group may be only a fragment of its pathway.

1. DACL
   4-aminobenzoate-glutamate + H2O + H+ <-> 4-Aminobenzoate + D-Glutamate  (cytosol)

2. Dihydropteroate synthase (DHPS)
   2 Amino 4 hydroxy 6 hydroxymethyl 7 8 dihydropteridine + 4-Aminobenzoate -> Dihydropteroate + H2O  (cytosol)
   Genes: OCCDPDAO_05471

3. Dihydroneopterin aldolase (DHNPA_1)
   Dihydroneopterin -> 2 Amino 4 hydroxy 6 hydroxymethyl 7 8 dihydropteridine + Glycolaldehyde  (cytosol)
   Genes: OCCDPDAO_05470

4. 5,6,7,8-Tetrahydrofolate:NAD+ oxidoreductase (THFOR1), EC 1.5.1.3
   Folate + 2 H+ + 2 NADH -> 2 NAD+ + 5,6,7,8-Tetrahydrofolate  (cytosol)